Galactose metabolism in Salmonella enterica subsp enterica serovar Enteritidis str 81 2625
Subsystem of AGORA2 Salmonella enterica subsp enterica serovar Enteritidis str 81 2625, a genome-scale metabolic model of Salmonella enterica subsp enterica serovar Enteritidis str 81 2625, version 2.01. It holds 9 reactions and 10 genes.

reaction | equation | compartment | EC | gene rule | PMID
galactonate dehydratase | D-Galactonate → 2-Dehydro-3-deoxy-D-galactonate + H2O | cytosol | 4.2.1.6 | SEEE2625_RS38990 | -
2-dehydro-3-deoxygalactonokinase | 2-Dehydro-3-deoxy-D-galactonate + ATP → 2-Dehydro-3-deoxy-D-galactonate 6-phosphate + ADP + H+ | cytosol | 2.7.1.58 | SEEE2625_RS39000 | -
2-dehydro-3-deoxy-6-phosphogalactonate aldolase | 2-Dehydro-3-deoxy-D-galactonate 6-phosphate ⇌ Glyceraldehyde 3-phosphate + Pyruvate | cytosol | 4.1.2.21 | SEEE2625_RS38995 | -
Galactokinase | ATP + D-Galactose → ADP + D-galactopyranose 1-phosphate + H+ | cytosol | 2.7.1.6 | SEEE2625_RS37610 | -
Galactose-1-Phosphate Uridylyltransferase | D-galactopyranose 1-phosphate + H+ + UTP ⇌ Diphosphate + UDP-D-galactose(2-) | cytosol | 2.7.7.10, 2.7.7.64 | SEEE2625_RS37605 | -
UDPglucose 4-Epimerase | UDPglucose ⇌ UDP-D-galactose(2-) | cytosol | 5.1.3.2 | SEEE2625_RS39425 or SEEE2625_RS37600 | -
UDPglucose-Hexose-1-Phosphate Uridylyltransferase | D-galactopyranose 1-phosphate + UDPglucose ⇌ D-Glucose 1-phosphate + UDP-D-galactose(2-) | cytosol | 2.7.7.12 | - | -
UTP-Glucose-1-Phosphate Uridylyltransferase | D-Glucose 1-phosphate + H+ + UTP ⇌ Diphosphate + UDPglucose | cytosol | 2.7.7.9 | SEEE2625_RS31460 or SEEE2625_RS39385 | -
Galactitol-1-phosphate dehydrogenase | Galactitol 1-phosphate + NAD+ ⇌ H+ + NADH + D-Tagatose 6-phosphate | cytosol | 1.1.1.251 | SEEE2625_RS28945 | -